Propanoate metabolism in an organism or community that the file does not name
Subsystem of SRR9205813.asm1 (Gibbons-Lab/2021_microbiome_course_data), a genome-scale metabolic model of an organism or community that the file does not name. It holds 5 reactions and 5 genes.
The model file names no subsystems; reactions are grouped by the subsystem or pathway that their identifiers have in BiGG, VMH, KEGG or MetaCyc, so a group may be only a fragment of its pathway.

1. Acetyl-CoA synthase (propionate), EC 6.2.1.17
   ATP + Coenzyme A + Propionate (n-C3:0) → AMP + Propanoyl-CoA + Diphosphate  (cytosol)
   Genes: k141_0_89 or k141_38_50

2. PACPT_1
   Coenzyme A + Propionyladenylate ⇌ AMP + Propanoyl-CoA  (cytosol)
   Genes: k141_0_89 or k141_38_50

3. Propionyl-CoA carboxylase, EC 6.4.1.3
   ATP + Bicarbonate + Propanoyl-CoA → ADP + H+ + (S)-Methylmalonyl-CoA + Phosphate  (cytosol)
   Genes: k141_15_59 or k141_22_6 or (k141_22_6 and k141_62_90)

4. APAT_1
   ATP + Propionate (n-C3:0) ⇌ Propionyladenylate + Diphosphate  (cytosol)
   Genes: k141_0_89 or k141_38_50

5. (S)-Methylmalonate semialdehyde:NAD+ oxidoreductase (CoA-propanoylating), EC 1.2.1.27
   Coenzyme A + (S)-Methylmalonate semialdehyde + Nicotinamide adenine dinucleotide → CO2 + Nicotinamide adenine dinucleotide - reduced + Propanoyl-CoA  (cytosol)

Genes: k141_0_89, k141_38_50, k141_15_59, k141_22_6, k141_62_90